L_lactis_3A (DriesClose/Validation-PaRMMoSaHN): docosahexaenoate biosynthesis III (6-desaturase, mammals)
Organism: an organism or community that the file does not name
19 reactions and 2 genes.

- CoA + 3-Oxoadipyl-CoA => Acetyl-CoA + Succinyl-CoA in the cytosol. Succinyl-CoA:acetyl-CoA C-acyltransferase (EC 2.3.1.9, 2.3.1.16), encoded by EABAIN_08110 or EABAIN_09725. KEGG R00829; MetaNetX MNXR94967.
- Acetyl-CoA + Propionyl-CoA <=> CoA + 2-Methylacetoacetyl-CoA in the cytosol. acetyl-CoA:propanoyl-CoA 2-C-acetyltransferase (EC 2.3.1.9, 2.3.1.16), encoded by EABAIN_08110 or EABAIN_09725. KEGG R00927; MetaNetX MNXR95195.
- Acetyl-CoA + Butyryl-CoA <=> CoA + 3-Oxohexanoyl-CoA in the cytosol. butanoyl-CoA:acetyl-CoA C-butanoyltransferase (EC 2.3.1.9, 2.3.1.16), encoded by EABAIN_08110 or EABAIN_09725. KEGG R01177; MetaNetX MNXR95196.
- Acetyl-CoA + Octanoyl-CoA <=> CoA + 3-Oxodecanoyl-CoA in the cytosol. Octanoyl-CoA:acetyl-CoA C-acyltransferase (EC 2.3.1.9, 2.3.1.16), encoded by EABAIN_08110 or EABAIN_09725. KEGG R03778; MetaNetX MNXR95198.
- Acetyl-CoA + Myristoyl-CoA <=> CoA + 3-Oxopalmitoyl-CoA in the cytosol. myristoyl-CoA:acetylCoA C-myristoyltransferase (EC 2.3.1.9, 2.3.1.16), encoded by EABAIN_08110 or EABAIN_09725. KEGG R03991; MetaNetX MNXR95203.
- Acetyl-CoA + Decanoyl-CoA <=> CoA + 3-Oxododecanoyl-CoA in the cytosol. Decanoyl-CoA:acetyl-CoA C-acyltransferase (EC 2.3.1.9, 2.3.1.16), encoded by EABAIN_08110 or EABAIN_09725. KEGG R04742; MetaNetX MNXR95200.
- Acetyl-CoA + Hexanoyl-CoA <=> CoA + 3-Oxooctanoyl-CoA in the cytosol. Hexanoyl-CoA:acetyl-CoA C-acyltransferase (EC 2.3.1.9, 2.3.1.16), encoded by EABAIN_08110 or EABAIN_09725. KEGG R04747; MetaNetX MNXR109092.
- CoA + Benzoyl acetyl-CoA <=> H+ + Acetyl-CoA + Benzoyl-CoA in the cytosol. rxn03796 (EC 2.3.1.9, 2.3.1.16), encoded by EABAIN_08110 or EABAIN_09725. KEGG R05506; MetaNetX MNXR109642.
- Acetyl-CoA + Acyl-CoA <=> CoA + 3-Oxoacyl-CoA in the cytosol. Acyl-CoA:acetyl-CoA C-acyltransferase (EC 2.3.1.9, 2.3.1.16), encoded by EABAIN_08110 or EABAIN_09725. KEGG R00391; MetaNetX MNXR100928.
- Acetyl-CoA + Lauroyl-CoA <=> CoA + 3-Oxotetradecanoyl-CoA in the cytosol. Lauroyl-CoA:acetyl-CoA C-acyltransferase (EC 2.3.1.9, 2.3.1.16), encoded by EABAIN_08110 or EABAIN_09725. KEGG R03858; MetaNetX MNXR95201.
- Acetyl-CoA + OPC6-CoA <=> CoA + 3-Oxo-OPC8-CoA in the cytosol. rxn07681 (EC 2.3.1.9, 2.3.1.16), encoded by EABAIN_08110 or EABAIN_09725. KEGG R07891; MetaNetX MNXR111474.
- Acetyl-CoA + OPC4-CoA <=> CoA + 3-Oxo-OPC6-CoA in the cytosol. rxn07685 (EC 2.3.1.9, 2.3.1.16), encoded by EABAIN_08110 or EABAIN_09725. KEGG R07895; MetaNetX MNXR111478.
- Acetyl-CoA + (+)-7-Isojasmonic acid CoA <=> CoA + 3-Oxo-OPC4-CoA in the cytosol. rxn07689 (EC 2.3.1.9, 2.3.1.16), encoded by EABAIN_08110 or EABAIN_09725. KEGG R07899; MetaNetX MNXR111482.
- Acetyl-CoA + (4Z,7Z,10Z,13Z,16Z,19Z)-Docosahexaenoyl-CoA <=> CoA + (6Z,9Z,12Z,15Z,18Z,21Z)-3-Oxotetracosahexa-6,9,12,15,18,21-enoyl-CoA in the cytosol. rxn07727 (EC 2.3.1.9, 2.3.1.16), encoded by EABAIN_08110 or EABAIN_09725. KEGG R07937; MetaNetX MNXR111520.
- Acetyl-CoA + (4Z,7Z,10Z,13Z,16Z)-Docosapentaenoyl-CoA <=> CoA + (6Z,9Z,12Z,15Z,18Z)-3-Oxotetracosapenta-6,9,12,15,18-enoyl-CoA in the cytosol. rxn07743 (EC 2.3.1.9, 2.3.1.16), encoded by EABAIN_08110 or EABAIN_09725. KEGG R07953; MetaNetX MNXR111536.
- CoA + 7-Methyl-3-oxo-6-octenoyl-CoA <=> Acetyl-CoA + 5-Methylhex-4-enoyl-CoA in the cytosol. 7-methyl-3-oxo-6-octenoyl-CoA:acetyl-CoA C-acyltransferase (EC 2.3.1.9, 2.3.1.16), encoded by EABAIN_08110 or EABAIN_09725. KEGG R08091; MetaNetX MNXR111670.
- CoA + 5-Methyl-3-oxo-4-hexenoyl-CoA <=> H+ + Acetyl-CoA + Dimethylacryloyl-CoA in the cytosol. 3-methylcrotonyl-CoA:acetyl-CoA C-acyltransferase (EC 2.3.1.9, 2.3.1.16), encoded by EABAIN_08110 or EABAIN_09725. KEGG R08095; MetaNetX MNXR111674.
- CoA + 3alpha,7alpha-Dihydroxy-5beta-24-oxocholestanoyl-CoA => Propionyl-CoA + Chenodeoxyglycocholoyl-CoA in the cytosol. acetyl-CoA C-acyltransferase, putative / 3-ketoacyl-CoA thiolase, putative (EC 2.3.1.9, 2.3.1.16), encoded by EABAIN_08110 or EABAIN_09725.
- CoA + 3-Oxostearoyl-CoA => H+ + Acetyl-CoA + Palmitoyl-CoA in the cytosol. 3-ketoacyl-CoA thiolase (EC 2.3.1.9, 2.3.1.16), encoded by EABAIN_08110 or EABAIN_09725.

Genes: EABAIN_08110, EABAIN_09725